One subsystem of AGORA2 Escherichia coli O157 H7 str H093800014, a genome-scale metabolic model of Escherichia coli O157 H7 str H093800014, version 2.01: 184 reactions and 5 genes.

1. 1-hydroxy S-ibuprofen beta-glucuronidase
   1-hydroxy S-ibuprofen-glucuronide + H2O => 1-hydroxy S-ibuprofen + D-glucuronate + H+  (cytosol)
   Genes: 1240385.3.4333_56.peg or 1240385.3.4334_56.peg

2. 1-OH-midazolam-glucuronide beta-glucuronidase
   1-OH-midazolam-glucuronide + H2O => 1-OH-midazolam + D-glucuronate  (cytosol)
   Genes: 1240385.3.4333_56.peg or 1240385.3.4334_56.peg

3. 2-hydroxy-atorvastatin-acyl-glucuronide beta-glucuronidase
   2-hydroxy-atorvastatin-acyl-glucuronide + H2O => 2-hydroxy-atorvastatin-acid / ortho-hydroxy-atorvastatin acid + D-glucuronate + H+  (cytosol)
   Genes: 1240385.3.4333_56.peg or 1240385.3.4334_56.peg

4. 2-hydroxy-atorvastatin-lactone-glucuronide beta-glucuronidase
   2-hydroxy-atorvastatin-lactone-glucuronide + H2O => 2-hydroxy-atorvastatin-lactone / ortho-hydroxy-atorvastatin lactone + D-glucuronate  (cytosol)
   Genes: 1240385.3.4333_56.peg or 1240385.3.4334_56.peg

5. 2-hydroxy-S-ibuprofen beta-glucuronidase
   2-hydroxy S-ibuprofen-glucuronide + H2O => 2-hydroxy-S-ibuprofen + D-glucuronate + H+  (cytosol)
   Genes: 1240385.3.4333_56.peg or 1240385.3.4334_56.peg

6. 2-Hydroxy Carbamazepine Glucuronide beta-glucuronidase
   2-Hydroxy Carbamazepine Glucuronide + H2O => 2-Hydroxycarbamazepine + D-glucuronate  (cytosol)
   Genes: 1240385.3.4333_56.peg or 1240385.3.4334_56.peg

7. 2-Hydroxymetronidazole Glucuronide beta-glucuronidase
   2-Hydroxymetronidazole Glucuronide + H2O => 2-Hydroxymetronidazole + D-glucuronate  (cytosol)
   Genes: 1240385.3.4333_56.peg or 1240385.3.4334_56.peg

8. 3-hydroxy S-ibuprofen beta-glucuronidase
   3-hydroxy S-ibuprofen-glucuronide + H2O => 3-hydroxy S-ibuprofen + D-glucuronate + H+  (cytosol)
   Genes: 1240385.3.4333_56.peg or 1240385.3.4334_56.peg

9. 3-Hydroxy Carbamazepine Glucuronide beta-glucuronidase
   3-Hydroxy Carbamazepine Glucuronide + H2O => 3-Hydroxycarbamazepine + D-glucuronate  (cytosol)
   Genes: 1240385.3.4333_56.peg or 1240385.3.4334_56.peg

10. 3-Hydroxydesloratadine Glucuronide beta-glucuronidase
   3-Hydroxydesloratadine Glucuronide + H2O => 3-Hydroxydesloratadine + D-glucuronate  (cytosol)
   Genes: 1240385.3.4333_56.peg or 1240385.3.4334_56.peg

11. 3-Hydroxy N-Desethylamiodarone Glucuronide (3-Hydroxy_MDEA_Glc) (M15) beta-glucuronidase
   3-Hydroxy N-Desethylamiodarone Glucuronide (3-Hydroxy_MDEA_Glc) (M15) + H2O => 3-Hydroxy N-Desethylamiodarone (3-Hydroxy_MDEA) (M8) + D-glucuronate  (cytosol)
   Genes: 1240385.3.4333_56.peg or 1240385.3.4334_56.peg

12. 3-Hydroxymorphinan O-Glucuronide beta-glucuronidase
   3-Hydroxymorphinan O-Glucuronide + H2O => 3-Hydroxymorphinan + D-glucuronate  (cytosol)
   Genes: 1240385.3.4333_56.peg or 1240385.3.4334_56.peg

13. 4-Dehydroxytempol 1-O-Glucuronide beta-glucuronidase
   4-Dehydroxytempol 1-O-Glucuronide + H2O => 4-Dehydroxytempol + D-glucuronate + H+  (cytosol)
   Genes: 1240385.3.4333_56.peg or 1240385.3.4334_56.peg

14. 4-OH-midazolam-glucuronide beta-glucuronidase
   4-OH-midazolam-glucuronide + H2O => 4-OH-midazolam + D-glucuronate  (cytosol)
   Genes: 1240385.3.4333_56.peg or 1240385.3.4334_56.peg

15. 4-Hydroxydiclofenac Glucuronide beta-glucuronidase
   4-Hydroxydiclofenac Glucuronide + H2O => 4-Hydroxydiclofenac + D-glucuronate + H+  (cytosol)
   Genes: 1240385.3.4333_56.peg or 1240385.3.4334_56.peg

16. 4-Hydroxybenzyl Ketoprofen Glucuronide beta-glucuronidase
   4-Hydroxybenzyl Ketoprofen Glucuronide + H2O => 4-Hydroxybenzyl Ketoprofen + D-glucuronate + H+  (cytosol)
   Genes: 1240385.3.4333_56.peg or 1240385.3.4334_56.peg

17. 4-Hydroxy Levamisole Glucuronide beta-glucuronidase
   4-Hydroxy Levamisole Glucuronide + H2O => 4-Hydroxy Levamisole (M1) + D-glucuronate  (cytosol)
   Genes: 1240385.3.4333_56.peg or 1240385.3.4334_56.peg

18. 4-Hydroxymethamphetamine Glucuronide beta-glucuronidase
   4-Hydroxymethamphetamine Glucuronide + H2O => 4-Hydroxymethamphetamine + D-glucuronate + H+  (cytosol)
   Genes: 1240385.3.4333_56.peg or 1240385.3.4334_56.peg

19. 4-Hydroxypropranolol Glucuronide beta-glucuronidase
   4-Hydroxypropranolol Glucuronide + H2O => 4-Hydroxypropanolol + D-glucuronate  (cytosol)
   Genes: 1240385.3.4333_56.peg or 1240385.3.4334_56.peg

20. 4-Hydroxy Triazolam Glucuronide beta-glucuronidase
   4-Hydroxy Triazolam Glucuronide + H2O => 4-Hydroxytriazolam + D-glucuronate  (cytosol)
   Genes: 1240385.3.4333_56.peg or 1240385.3.4334_56.peg

21. 4-Hydroxyvoriconazole Glucuronide beta-glucuronidase
   4-Hydroxyvoriconazole Glucuronide + H2O => 4-Hydroxyvoriconazole + D-glucuronate + H+  (cytosol)
   Genes: 1240385.3.4333_56.peg or 1240385.3.4334_56.peg

22. 5-hydroxy-fluvastatin-glucuronide beta-glucuronidase
   5-hydroxy-fluvastatin-glucuronide + H2O => 5-hydroxy-fluvastatin + D-glucuronate  (cytosol)
   Genes: 1240385.3.4333_56.peg or 1240385.3.4334_56.peg

23. 5-Hydroxy-Sulfapyridine-O-Glucuronide beta-glucuronidase
   5-Hydroxy-Sulfapyridine-O-Glucuronide + H2O => 5-Hydroxy-Sulfapyridine + D-glucuronate + H+  (cytosol)
   Genes: 1240385.3.4333_56.peg or 1240385.3.4334_56.peg

24. 6-beta-OH-gliclazide-glucuronide beta-glucuronidase
   6-beta-OH-gliclazide-glucuronide + H2O => 6-beta-OH-gliclazide + D-glucuronate  (cytosol)
   Genes: 1240385.3.4333_56.peg or 1240385.3.4334_56.peg

25. 6-hydroxy-fluvastatin-glucuronide beta-glucuronidase
   6-hydroxy-fluvastatin-glucuronide + H2O => 6-hydroxy-fluvastatin + D-glucuronate  (cytosol)
   Genes: 1240385.3.4333_56.peg or 1240385.3.4334_56.peg

26. 7-beta-OH-gliclazide beta-glucuronidase
   7-beta-OH-gliclazide-glucuronide + H2O => 7-beta-OH-gliclazide + D-glucuronate  (cytosol)
   Genes: 1240385.3.4333_56.peg or 1240385.3.4334_56.peg

27. 7-hydroxy-Efavirenz Glucuronide beta-glucuronidase
   7-hydroxy-Efavirenz Glucuronide + H2O => 7-hydroxy-Efavirenz + D-glucuronate + H+  (cytosol)
   Genes: 1240385.3.4333_56.peg or 1240385.3.4334_56.peg

28. 8 14-Dihydroxyefavirenz Glucuronide beta-glucuronidase
   8,14-Dihydroxyefavirenz Glucuronide + H2O => 8,14-Dihydroxyefavirenz + D-glucuronate + H+  (cytosol)
   Genes: 1240385.3.4333_56.peg or 1240385.3.4334_56.peg

29. 8-hydroxy-Efavirenz Glucuronide beta-glucuronidase
   8-hydroxy-Efavirenz Glucuronide + H2O => 8-hydroxy-Efavirenz + D-glucuronate + H+  (cytosol)
   Genes: 1240385.3.4333_56.peg or 1240385.3.4334_56.peg

30. 5-aminosalicylic acid acetylation
   5-Aminosalicylic Acid (Mesalamine) + Acetyl-CoA => N-Acetyl-5-Aminosalicylic Acid + CoA  (cytosol)
   Genes: 1240385.3.3468_48.peg or 1240385.3.3469_48.peg

31. Acetaminophen glucuronide beta-glucuronidase
   Acetaminophen glucuronide + H2O => acetaminophen/ paracetamol + D-glucuronate  (cytosol)
   Genes: 1240385.3.4333_56.peg or 1240385.3.4334_56.peg

32. Acetaminophen Glucuronide beta-glucuronidase
   Acetaminophen Glucuronide + H2O => acetaminophen/ paracetamol + D-glucuronate  (cytosol)
   Genes: 1240385.3.4333_56.peg or 1240385.3.4334_56.peg

33. Acetyl 4-Aminobenzoylglycine Glucuronide beta-glucuronidase
   Acetyl 4-Aminobenzoylglycine Glucuronide + H2O => Acetyl 4-Aminobenzoylglycine + D-glucuronate  (cytosol)
   Genes: 1240385.3.4333_56.peg or 1240385.3.4334_56.peg

34. Glycerone Phosphate Phosphohydrolase (Fostamatinib), periplasmatic
   O2 [periplasm] + R788 (Fostamatinib) [periplasm] => CO2 [periplasm] + H+ [cytosol] + phosphate [cytosol] + R406 [periplasm]

35. 4-Hydroxyalprazolam Glucuronide beta-glucuronidase
   4-Hydroxyalprazolam Glucuronide + H2O => 4-Hydroxyalprazolam + D-glucuronate  (cytosol)
   Genes: 1240385.3.4333_56.peg or 1240385.3.4334_56.peg

36. Alpha-Hydroxyalprazolam Glucuronide beta-glucuronidase
   Alpha-Hydroxyalprazolam Glucuronide + H2O => Alpha-Hydroxyalprazolam + D-glucuronate  (cytosol)
   Genes: 1240385.3.4333_56.peg or 1240385.3.4334_56.peg

37. Desmethylalfentanil Glucuronide (AM14 Glucuronide) beta-glucuronidase
   Desmethylalfentanil Glucuronide (AM14 Glucuronide) + H2O => Desmethylalfentanil (AM14) + D-glucuronate + H+  (cytosol)
   Genes: 1240385.3.4333_56.peg or 1240385.3.4334_56.peg

38. AM1c-glucuronide (cyclosporine) beta-glucuronidase
   AM1c-glucuronide (cyclosporine) + H2O => AM1c (cyclosporine) + D-glucuronate  (cytosol)
   Genes: 1240385.3.4333_56.peg or 1240385.3.4334_56.peg

39. N-(4-Hydroxyphenyl)Propanamide Glucuronide (AM5 Glucuronide) beta-glucuronidase
   N-(4-Hydroxyphenyl)Propanamide Glucuronide (AM5 Glucuronide) + H2O => N-(4-Hydroxyphenyl)Propanamide (AM5) + D-glucuronate + H+  (cytosol)
   Genes: 1240385.3.4333_56.peg or 1240385.3.4334_56.peg

40. Desmethylnoralfentanil Glucuronide (AM6 Glucuronide) beta-glucuronidase
   Desmethylnoralfentanil Glucuronide (AM6 Glucuronide) + H2O => Desmethylnoralfentanil (AM6) + D-glucuronate + H+  (cytosol)
   Genes: 1240385.3.4333_56.peg or 1240385.3.4334_56.peg

41. Carboxylamiodarone Glucuronide (M19) beta-glucuronidase
   Carboxylamiodarone Glucuronide (M19) + H2O => Carboxylamiodarone (M12) + D-glucuronate + H+  (cytosol)
   Genes: 1240385.3.4333_56.peg or 1240385.3.4334_56.peg

42. Amiodarone Glucuronide (M16) beta-glucuronidase
   Amiodarone Glucuronide (M16) + H2O => Amiodarone + D-glucuronate + H+  (cytosol)
   Genes: 1240385.3.4333_56.peg or 1240385.3.4334_56.peg

43. Amantadine M6 Glucuronide beta-glucuronidase
   Amantadine M6 Glucuronide + H2O => Oxidation Product Of M3 M6 + D-glucuronate  (cytosol)
   Genes: 1240385.3.4333_56.peg or 1240385.3.4334_56.peg

44. 4-Aminobenzoylglycine Glucuronide beta-glucuronidase
   4-Aminobenzoylglycine Glucuronide + H2O => 4-Aminobenzoylglycine + D-glucuronate  (cytosol)
   Genes: 1240385.3.4333_56.peg or 1240385.3.4334_56.peg

45. atorvastatin-acyl-glucuronide / G2 beta-glucuronidase
   atorvastatin-acyl-glucuronide / G2 => atorvastatin-lactone + D-glucuronate  (cytosol)
   Genes: 1240385.3.4333_56.peg or 1240385.3.4334_56.peg

46. atorvastatin-ether-glucuronide -G1 beta-glucuronidase
   atorvastatin-ether-glucuronide -G1 + 2 H2O => atorvastatin-acid + 2 D-glucuronate  (cytosol)
   Genes: 1240385.3.4333_56.peg or 1240385.3.4334_56.peg

47. atorvastatin-lactone-ether-glucuronide / G3 beta-glucuronidase
   atorvastatin-lactone-ether-glucuronide / G3 + H2O => atorvastatin-lactone + D-glucuronate  (cytosol)
   Genes: 1240385.3.4333_56.peg or 1240385.3.4334_56.peg

48. Bis-(P-Hydroxy-Phenyl)-Pyridyl-2-Methane Glucuronide beta-glucuronidase
   Bis-(P-Hydroxy-Phenyl)-Pyridyl-2-Methane Glucuronide + H2O => (Bis-(P-Hydroxyphenyl)-Pyridyl-2-Methane + D-glucuronate + H+  (cytosol)
   Genes: 1240385.3.4333_56.peg or 1240385.3.4334_56.peg

49. BILR M10 beta-glucuronidase
   BILR M10 + H2O => BILR 355 + D-glucuronate + H+  (cytosol)
   Genes: 1240385.3.4333_56.peg or 1240385.3.4334_56.peg

50. BILR M12 beta-glucuronidase
   BILR M12 + H2O => BILR M7 + D-glucuronate + H+  (cytosol)
   Genes: 1240385.3.4333_56.peg or 1240385.3.4334_56.peg

51. BILR M15 beta-glucuronidase
   BILR M15 + H2O => BILR M14 + D-glucuronate + H+  (cytosol)
   Genes: 1240385.3.4333_56.peg or 1240385.3.4334_56.peg

52. BILR M16 beta-glucuronidase
   BILR M16 + H2O => BILR 355 + D-glucuronate + H+  (cytosol)
   Genes: 1240385.3.4333_56.peg or 1240385.3.4334_56.peg

53. Bosentan Glucuronide beta-glucuronidase
   Bosentan Glucuronide + H2O => Bosentan + D-glucuronate + H+  (cytosol)
   Genes: 1240385.3.4333_56.peg or 1240385.3.4334_56.peg

54. Benzoic Acid Glucuronide beta-glucuronidase
   Benzoic Acid Glucuronide + H2O => benzoate + D-glucuronate + H+  (cytosol)
   Genes: 1240385.3.4333_56.peg or 1240385.3.4334_56.peg

55. Chloramphenicol Microbiota nitroreduction, periplasmatic
   Chloramphenicol [periplasm] + H+ [cytosol] + NADPH [cytosol] <=> H2O [cytosol] + NADP+ [cytosol] + Nitrosochloramphenicol [periplasm]

56. S-carboxy ibuprofen beta-glucuronidase
   S-carboxy ibuprofen glucuronide + H2O => S-carboxy ibuprofen + D-glucuronate + H+  (cytosol)
   Genes: 1240385.3.4333_56.peg or 1240385.3.4334_56.peg

57. Carbamazepine Glucuronide beta-glucuronidase
   Carbamazepine Glucuronide + H2O => Carbamazepine + D-glucuronate  (cytosol)
   Genes: 1240385.3.4333_56.peg or 1240385.3.4334_56.peg

58. Cytochrome Cbb3 oxidase (Ubiquinol), periplasmatic
   4 H+ [cytosol] + 0.5 O2 [cytosol] + Ubiquinol-8 [cytosol] => H2O [cytosol] + 4 H+ [periplasm] + Ubiquinone-8 [cytosol]

59. CD6168 Glucuronide beta-glucuronidase
   CD6168 Glucuronide + H2O => CD6168 + D-glucuronate + 2 H+  (cytosol)
   Genes: 1240385.3.4333_56.peg or 1240385.3.4334_56.peg

60. Chloramphenicol 3-Glucuronide beta-glucuronidase
   Chloramphenicol 3-Glucuronide + H2O => Chloramphenicol + D-glucuronate  (cytosol)
   Genes: 1240385.3.4333_56.peg or 1240385.3.4334_56.peg

61. Carboxycelecoxib Glucuronide beta-glucuronidase
   Carboxycelecoxib Glucuronide + H2O => Carboxycelecoxib + D-glucuronate + H+  (cytosol)
   Genes: 1240385.3.4333_56.peg or 1240385.3.4334_56.peg

62. Celecoxib Glucuronide beta-glucuronidase
   Celecoxib Glucuronide + H2O => Celecoxib + D-glucuronate  (cytosol)
   Genes: 1240385.3.4333_56.peg or 1240385.3.4334_56.peg

63. Clopidogrel Acyl-Beta-D-Glucuronide beta-glucuronidase
   Clopidogrel Acyl-Beta-D-Glucuronide + H2O => Clopidogrel Carboxylic Acid + D-glucuronate  (cytosol)
   Genes: 1240385.3.4333_56.peg or 1240385.3.4334_56.peg

64. cerivastatin-M1-glucuronide beta-glucuronidase
   cerivastatin-M1-glucuronide + H2O => cerivastatin-M1 + D-glucuronate  (cytosol)
   Genes: 1240385.3.4333_56.peg or 1240385.3.4334_56.peg

65. cerivastatin-M23-glucuronide beta-glucuronidase
   cerivastatin-M23-glucuronide + H2O => cerivastatin-M23 + D-glucuronate  (cytosol)
   Genes: 1240385.3.4333_56.peg or 1240385.3.4334_56.peg

66. Clonazepam Microbiota nitroreduction, periplasmatic
   Clonazepam [periplasm] + 3 H+ [cytosol] + 3 NADPH [cytosol] <=> 7-Aminoclonazepam [periplasm] + 2 H2O [cytosol] + 3 NADP+ [cytosol]

67. Deaminated Amiodarone Glucuronide (M14) beta-glucuronidase
   Deaminated Amiodarone Glucuronide (M14) + H2O => Deaminated Amiodarone (M5) + D-glucuronate  (cytosol)
   Genes: 1240385.3.4333_56.peg or 1240385.3.4334_56.peg

68. Diclofenac Acyl Glucuronide beta-glucuronidase
   Diclofenac Acyl Glucuronide + H2O => Diclofenac + D-glucuronate + H+  (cytosol)
   Genes: 1240385.3.4333_56.peg or 1240385.3.4334_56.peg

69. Di-N-Desethylamiodarone Glucuronide Conjugate (DDEA_Glc) beta-glucuronidase
   Di-N-Desethylamiodarone Glucuronide Conjugate (DDEA_Glc) + H2O => Di-N-Desethylamiodarone (DDEA) + D-glucuronate  (cytosol)
   Genes: 1240385.3.4333_56.peg or 1240385.3.4334_56.peg

70. Desmethylastemozole Glucuronide beta-glucuronidase
   Desmethylastemozole Glucuronide + H2O => Desmethylastemizole + D-glucuronate  (cytosol)
   Genes: 1240385.3.4333_56.peg or 1240385.3.4334_56.peg

71. Digoxin 16-Glucuronide beta-glucuronidase
   Digoxin 16-Glucuronide + H2O => Digoxin + D-glucuronate + H+  (cytosol)
   Genes: 1240385.3.4333_56.peg or 1240385.3.4334_56.peg

72. Deleobuvir Glucuronide beta-glucuronidase
   Deleobuvir Glucuronide + H2O => Deleobuvir + D-glucuronate + 2 H+  (cytosol)
   Genes: 1240385.3.4333_56.peg or 1240385.3.4334_56.peg

73. Donepezil Metabolite M11 beta-glucuronidase
   Donepezil Metabolite M11 + H2O => 6-O-Desmethyldonepezil + D-glucuronate  (cytosol)
   Genes: 1240385.3.4333_56.peg or 1240385.3.4334_56.peg

74. Donepezil Metabolite M12 beta-glucuronidase
   Donepezil Metabolite M12 + H2O => 5-O-Desmethyl Donepezil + D-glucuronate  (cytosol)
   Genes: 1240385.3.4333_56.peg or 1240385.3.4334_56.peg

75. Donepezil Metabolite M13 beta-glucuronidase
   Donepezil Metabolite M13 + H2O => Donepezil Metabolite M9 + D-glucuronate  (cytosol)
   Genes: 1240385.3.4333_56.peg or 1240385.3.4334_56.peg

76. Donepezil Metabolite M14 beta-glucuronidase
   Donepezil Metabolite M14 + H2O => Donepezil Metabolite M9 + D-glucuronate  (cytosol)
   Genes: 1240385.3.4333_56.peg or 1240385.3.4334_56.peg

77. Etravarine Dihydroxylated Glucuronide beta-glucuronidase
   Etravarine Dihydroxylated Glucuronide + H2O => Etravarine Dihydroxylated (M4, M5, M6) + D-glucuronate + H+  (cytosol)
   Genes: 1240385.3.4333_56.peg or 1240385.3.4334_56.peg

78. Dihydroxyvoriconazole Glucuronide beta-glucuronidase
   Dihydroxyvoriconazole Glucuronide + H2O => Dihydroxyvoriconazole + D-glucuronate + H+  (cytosol)
   Genes: 1240385.3.4333_56.peg or 1240385.3.4334_56.peg

79. Dextrorphan O-Glucuronide beta-glucuronidase
   Dextrorphan O-Glucuronide + H2O => Dextrorphan + D-glucuronate + H+  (cytosol)
   Genes: 1240385.3.4333_56.peg or 1240385.3.4334_56.peg

80. Efavirenz Glucuronide beta-glucuronidase
   Efavirenz Glucuronide + H2O => Efavirenz + D-glucuronate + H+  (cytosol)
   Genes: 1240385.3.4333_56.peg or 1240385.3.4334_56.peg

81. Eltrombopag Glucuronide (M2) beta-glucuronidase
   Eltrombopag Glucuronide (M2) + H2O => Eltrombopag + D-glucuronate + H+  (cytosol)
   Genes: 1240385.3.4333_56.peg or 1240385.3.4334_56.peg

82. Eltrombopag M4 (Glucuronide Conjugate) beta-glucuronidase
   Eltrombopag M4 (Glucuronide Conjugate) + H2O => D-glucuronate + H+ + Sb_Y (Intermediate Of M4)  (cytosol)
   Genes: 1240385.3.4333_56.peg or 1240385.3.4334_56.peg

83. Estradiol-17-glucuronide beta-glucuronidase
   17beta-estradiol 3-glucosiduronic acid + H2O => Estradiol c + D-glucuronate + H+  (cytosol)
   Genes: 1240385.3.4333_56.peg or 1240385.3.4334_56.peg

84. Estriol-16-glucuronide beta-glucuronidase
   16-Glucuronide-estriol + H2O => Estriol c + D-glucuronate + H+  (cytosol)
   Genes: 1240385.3.4333_56.peg or 1240385.3.4334_56.peg

85. Estrone-3-glucuronide beta-glucuronidase
   estrone 3-glucosiduronic acid + H2O => Estrone cytosol + D-glucuronate + H+  (cytosol)
   Genes: 1240385.3.4333_56.peg or 1240385.3.4334_56.peg

86. Ezetimibe Glucuronide beta-glucuronidase
   Ezetimibe Glucuronide + H2O => Ezetimibe + D-glucuronate  (cytosol)
   Genes: 1240385.3.4333_56.peg or 1240385.3.4334_56.peg

87. Cytosine Deaminase (5-Fluorocytosine)
   5-Fluorocytosine + H2O + H+ => 5-Fluorouracil + Ammonium  (cytosol)
   Genes: 1240385.3.953.peg

88. Cytosine Deaminase (5-Fluorocytosine), periplasmatic
   5-Fluorocytosine + H2O + H+ => 5-Fluorouracil + Ammonium  (periplasm)

89. fluvstatin-glucuronide beta-glucuronidase
   fluvstatin-glucuronide + H2O => fluvastatin + D-glucuronate  (cytosol)
   Genes: 1240385.3.4333_56.peg or 1240385.3.4334_56.peg

90. des-isopropyl-dihydro-fluvastatin-tetranor-glucuronide beta-glucuronidase
   des-isopropyl-dihydro-fluvastatin-tetranor-glucuronide + H2O => des-isopropyl-dihydro-fluvastatin-tetranor + D-glucuronate  (cytosol)
   Genes: 1240385.3.4333_56.peg or 1240385.3.4334_56.peg

91. Galantamine Glucuronide beta-glucuronidase
   Galantamine Glucuronide + H2O => D-glucuronate + Galantamine  (cytosol)
   Genes: 1240385.3.4333_56.peg or 1240385.3.4334_56.peg

92. Gemfibrozil 1-O-Beta-Glucuronide beta-glucuronidase
   Gemfibrozil 1-O-Beta-Glucuronide + H2O => D-glucuronate + Gemfibrozil + H+  (cytosol)
   Genes: 1240385.3.4333_56.peg or 1240385.3.4334_56.peg

93. M3 Glucuronide beta-glucuronidase
   M3 Glucuronide + H2O => D-glucuronate + Gemfibrozil M3 (Benzoic Acid Metabolite) + H+  (cytosol)
   Genes: 1240385.3.4333_56.peg or 1240385.3.4334_56.peg

94. M2 Glucuronide beta-glucuronidase
   M2 Glucuronide + H2O => D-glucuronate + Gemfibrozil M2 (Benzyl Alcohol Metabolite) + H+  (cytosol)
   Genes: 1240385.3.4333_56.peg or 1240385.3.4334_56.peg

95. M1 Glucuronide beta-glucuronidase
   M1 Glucuronide + H2O => D-glucuronate + Gemfibrozil M1 (4-Ring Hydroxylated Metabolite) + H+  (cytosol)
   Genes: 1240385.3.4333_56.peg or 1240385.3.4334_56.peg

96. glucuronide-thiomethyl-acetaminophen conjugate beta-glucuronidase
   glucuronide-thiomethyl-acetaminophen conjugate + H2O => D-glucuronate + thiomethyl-conjugate-acetaminophen  (cytosol)
   Genes: 1240385.3.4333_56.peg or 1240385.3.4334_56.peg

97. H+/K+ Gastric/Non-Gastric P-ATPase And ABC ATPase, periplasmatic, EC 3.6.3.10, 3.6.3.12
   ATP [cytosol] + H2O [cytosol] + potassium [periplasm] => ADP [cytosol] + H+ [periplasm] + potassium [cytosol] + phosphate [cytosol]

98. Hesperetin 3 7-Diglucuronide beta-glucuronidase
   H2O + Hesperetin 3,7-Diglucuronide => D-glucuronate + Hesperetin 7-O-Glucuronide (Aglycone Of Hesperidin)  (cytosol)
   Genes: 1240385.3.4333_56.peg or 1240385.3.4334_56.peg

99. Hesperetin 7-O-Glucuronide (Aglycone Of Hesperidin) beta-glucuronidase
   H2O + Hesperetin 7-O-Glucuronide (Aglycone Of Hesperidin) => D-glucuronate + Hesperetin  (cytosol)
   Genes: 1240385.3.4333_56.peg or 1240385.3.4334_56.peg

100. Hesperetin 3 7-Diglucuronide beta-glucuronidase
   H2O + Hesperetin 3,7-Diglucuronide => D-glucuronate + Hesperetin 3-O-Glucuronide (Aglycone Of Hesperidin)  (cytosol)
   Genes: 1240385.3.4333_56.peg or 1240385.3.4334_56.peg

101. Hesperetin 3-O-Glucuronide (Aglycone Of Hesperidin) beta-glucuronidase
   H2O + Hesperetin 3-O-Glucuronide (Aglycone Of Hesperidin) => D-glucuronate + Hesperetin  (cytosol)
   Genes: 1240385.3.4333_56.peg or 1240385.3.4334_56.peg

102. Hesperetin 3-O-Glucuronide 7-Sulfate beta-glucuronidase
   H2O + Hesperetin 3-O-Glucuronide 7-Sulfate => D-glucuronate + H+ + Hesperetin 7-O-Sulfate  (cytosol)
   Genes: 1240385.3.4333_56.peg or 1240385.3.4334_56.peg

103. Hesperetin 7-O-Glucuronide 3-Sulfate beta-glucuronidase
   H2O + Hesperetin 7-O-Glucuronide 3-Sulfate => D-glucuronate + H+ + Hesperetin 3-O-Sulfate  (cytosol)
   Genes: 1240385.3.4333_56.peg or 1240385.3.4334_56.peg

104. ibuprofen acyl glucuronide beta-glucuronidase
   H2O + ibuprofen acyl glucuronide => D-glucuronate + H+ + ibuprofen-S  (cytosol)
   Genes: 1240385.3.4333_56.peg or 1240385.3.4334_56.peg

105. Indomethacin Glucuronide beta-glucuronidase
   H2O + Indomethacin Glucuronide => D-glucuronate + H+ + Indomethacin  (cytosol)
   Genes: 1240385.3.4333_56.peg or 1240385.3.4334_56.peg

106. Indanyl Glucuronide M1 beta-glucuronidase
   H2O + Indanyl Glucuronide M1 => D-glucuronate + H+ + Indinavir  (cytosol)
   Genes: 1240385.3.4333_56.peg or 1240385.3.4334_56.peg

107. 5-aminosalicylic acid acetylation
   Acetyl-CoA + Isoniazid <=> N-Acetylisoniazid + CoA  (cytosol)
   Genes: 1240385.3.3468_48.peg or 1240385.3.3469_48.peg

108. Isosorbide 5-Mononitrate 2-Beta-D-Glucuronide beta-glucuronidase
   H2O + Isosorbide 5-Mononitrate 2-Beta-D-Glucuronide => D-glucuronate + Isosorbide 5-Mononitrate  (cytosol)
   Genes: 1240385.3.4333_56.peg or 1240385.3.4334_56.peg

109. Ketoprofen Glucuronide beta-glucuronidase
   H2O + Ketoprofen Glucuronide => D-glucuronate + H+ + Ketoprofen (2-(3-Benzoylphenyl)Propionic Acid)  (cytosol)
   Genes: 1240385.3.4333_56.peg or 1240385.3.4334_56.peg

110. Losartan-N1-glucuronide beta-glucuronidase
   H2O + Losartan-N1-glucuronide => D-glucuronate + H+ + Losartan  (cytosol)
   Genes: 1240385.3.4333_56.peg or 1240385.3.4334_56.peg

111. Losartan-M4 (glucuronide derivative) beta-glucuronidase
   H2O + Losartan-M4 (glucuronide derivative) => D-glucuronate + H+ + Losartan-E3174/ losartan-M6  (cytosol)
   Genes: 1240385.3.4333_56.peg or 1240385.3.4334_56.peg

112. Losartan-N2-glucuronide / Losartan-M7 beta-glucuronidase
   H2O + Losartan-N2-glucuronide / Losartan-M7 => D-glucuronate + H+ + Losartan  (cytosol)
   Genes: 1240385.3.4333_56.peg or 1240385.3.4334_56.peg

113. Midazolam-glucuronide beta-glucuronidase
   H2O + Midazolam-Glucuronide => D-glucuronate + H+ + Midazolam  (cytosol)
   Genes: 1240385.3.4333_56.peg or 1240385.3.4334_56.peg

114. Midazolam Glucuronide beta-glucuronidase
   H2O + Midazolam Glucuronide => D-glucuronate + Midazolam  (cytosol)
   Genes: 1240385.3.4333_56.peg or 1240385.3.4334_56.peg

115. Misonidazole Glucuronide beta-glucuronidase
   H2O + Misonidazole Glucuronide => D-glucuronate + Misonidazole  (cytosol)
   Genes: 1240385.3.4333_56.peg or 1240385.3.4334_56.peg

116. Morphine 3-Glucuronide beta-glucuronidase
   H2O + Morphine 3-Glucuronide => D-glucuronate + H+ + Morphine  (cytosol)
   Genes: 1240385.3.4333_56.peg or 1240385.3.4334_56.peg

117. Morphine 6-Glucuronide beta-glucuronidase
   H2O + Morphine 6-Glucuronide => D-glucuronate + H+ + Morphine  (cytosol)
   Genes: 1240385.3.4333_56.peg or 1240385.3.4334_56.peg

118. Metronidazole Beta-D-Glucuronide beta-glucuronidase
   H2O + Metronidazole Beta-D-Glucuronide => D-glucuronate + Metronidazole  (cytosol)
   Genes: 1240385.3.4333_56.peg or 1240385.3.4334_56.peg

119. Nisoldipine (M5) Glucuronide beta-glucuronidase
   H2O + Nisoldipine (M5) Glucuronide => D-glucuronate + H+ + Nisoldipine (M5)  (cytosol)
   Genes: 1240385.3.4333_56.peg or 1240385.3.4334_56.peg

120. Norverapamil Glucuronide beta-glucuronidase
   H2O + H+ + Norverapamil Glucuronide => D-glucuronate + Norverapamil  (cytosol)
   Genes: 1240385.3.4333_56.peg or 1240385.3.4334_56.peg

121. beta-glucuronidase reaction product export Norverapamil, periplasmatic
   Norverapamil [cytosol] => Norverapamil [periplasm]

122. Nitrazepam Microbiota nitroreduction, periplasmatic
   3 H+ [periplasm] + 3 NADPH [cytosol] + Nitrazepam, Benzalin, Neozepam [periplasm] <=> 7-Amino Nitrozepam [periplasm] + 2 H2O [periplasm] + 3 NADP+ [cytosol]

123. N-Hydroxylated Phenacetin Glucuronide beta-glucuronidase
   N-Hydroxylated Phenacetin Glucuronide + H2O => N-Hydroxylated Phenacetin + D-glucuronate  (cytosol)
   Genes: 1240385.3.4333_56.peg or 1240385.3.4334_56.peg

124. O-Desmethylepigalantamine Glucuronide beta-glucuronidase
   H2O + O-Desmethylepigalantamine Glucuronide => D-glucuronate + O-Desmethylepigalantamine  (cytosol)
   Genes: 1240385.3.4333_56.peg or 1240385.3.4334_56.peg

125. O-Desmethylgalantamine Glucuronide beta-glucuronidase
   H2O + O-Desmethylgalantamine Glucuronide => D-glucuronate + O-Desmethylgalantamine  (cytosol)
   Genes: 1240385.3.4333_56.peg or 1240385.3.4334_56.peg

126. Etravarine Monohydroxylated Glucuronide (M7) beta-glucuronidase
   H2O + Etravarine Monohydroxylated Glucuronide (M7) => D-glucuronate + H+ + Etravarine Monohydroxylated (M1, M2, M3)  (cytosol)
   Genes: 1240385.3.4333_56.peg or 1240385.3.4334_56.peg

127. Phenobarbital O-Glucuronide beta-glucuronidase
   H2O + Phenobarbital O-Glucuronide => D-glucuronate + P-Hydroxyphenobarbital  (cytosol)
   Genes: 1240385.3.4333_56.peg or 1240385.3.4334_56.peg

128. 3-(3-Hydroxyphenyl)Propionate Glucuronide beta-glucuronidase
   H2O + 3-(3-Hydroxyphenyl)Propionate Glucuronide => D-glucuronate + p-hydroxyphenylpropionic acid  (cytosol)
   Genes: 1240385.3.4333_56.peg or 1240385.3.4334_56.peg

129. Phenacetin Glucuronide beta-glucuronidase
   H2O + Phenacetin Glucuronide => N-Hydroxylated Phenacetin + D-glucuronate  (cytosol)
   Genes: 1240385.3.4333_56.peg or 1240385.3.4334_56.peg

130. Probenecid Acyl Beta-D-Glucuronide beta-glucuronidase
   H2O + Probenecid Acyl Beta-D-Glucuronide => D-glucuronate + H+ + Probenecid  (cytosol)
   Genes: 1240385.3.4333_56.peg or 1240385.3.4334_56.peg

131. Prontosil Glucuronide beta-glucuronidase
   H2O + Prontosil Glucuronide => D-glucuronate + Prontosil  (cytosol)
   Genes: 1240385.3.4333_56.peg or 1240385.3.4334_56.peg

132. Propranolol Glucuronide beta-glucuronidase
   H2O + Propranolol Glucuronide => D-glucuronate + Propranolol  (cytosol)
   Genes: 1240385.3.4333_56.peg or 1240385.3.4334_56.peg

133. Paroxetine Mii Glucuronide beta-glucuronidase
   H2O + Paroxetine Mii Glucuronide => D-glucuronate + H+ + Paroxetine Mii  (cytosol)
   Genes: 1240385.3.4333_56.peg or 1240385.3.4334_56.peg

134. Paroxetine Mi Glucuronide beta-glucuronidase
   H2O + Paroxetine Mi Glucuronide => D-glucuronate + H+ + Paroxetine Mi  (cytosol)
   Genes: 1240385.3.4333_56.peg or 1240385.3.4334_56.peg

135. pitavastatin-glucuronide beta-glucuronidase
   2 H2O + pitavastatin-glucuronide => 2 D-glucuronate + 2 H+ + pitavastatin  (cytosol)
   Genes: 1240385.3.4333_56.peg or 1240385.3.4334_56.peg

136. pravastatin glucuronide beta-glucuronidase
   H2O + pravastatin glucuronide => D-glucuronate + pravastatin  (cytosol)
   Genes: 1240385.3.4333_56.peg or 1240385.3.4334_56.peg

137. Lactam N-Glucuronide Of R406 beta-glucuronidase
   H2O + Lactam N-Glucuronide Of R406 => D-glucuronate + H+ + R406  (cytosol)
   Genes: 1240385.3.4333_56.peg or 1240385.3.4334_56.peg

138. Glucuronide R529 beta-glucuronidase
   H2O + Glucuronide R529 => D-glucuronate + H+ + R529  (cytosol)
   Genes: 1240385.3.4333_56.peg or 1240385.3.4334_56.peg

139. Regorafenib-glucuronide beta-glucuronidase
   H2O + regorafenib-N-ß-glucuronide => D-glucuronate + H+ + Regorafenib  (cytosol)
   Genes: 1240385.3.4333_56.peg or 1240385.3.4334_56.peg

140. Repaglinide Acyl-Beta-D-Glucuronide beta-glucuronidase
   H2O + Repaglinide Acyl-Beta-D-Glucuronide => D-glucuronate + H+ + Repaglinide  (cytosol)
   Genes: 1240385.3.4333_56.peg or 1240385.3.4334_56.peg

141. SKF 104557 Carbamyl Glucuronide beta-glucuronidase
   H2O + SKF 104557 Carbamyl Glucuronide => CO2 + D-glucuronate + H+ + SKF 104557 (N-Despropyl Ropinirole)  (cytosol)
   Genes: 1240385.3.4333_56.peg or 1240385.3.4334_56.peg

142. SKF 96990 Glucuronide beta-glucuronidase
   H2O + SKF 96990 Glucuronide => D-glucuronate + SKF 96990  (cytosol)
   Genes: 1240385.3.4333_56.peg or 1240385.3.4334_56.peg

143. SKF 89124 Glucuronide beta-glucuronidase
   H2O + SKF 89124 Glucuronide => D-glucuronate + Hydroxy Ropinirole  (cytosol)
   Genes: 1240385.3.4333_56.peg or 1240385.3.4334_56.peg

144. rosuvastatin-glucuronide beta-glucuronidase
   2 H2O + rosuvastatin-glucuronide => 2 D-glucuronate + 2 H+ + rosuvastatin  (cytosol)
   Genes: 1240385.3.4333_56.peg or 1240385.3.4334_56.peg

145. R-6-Hydroxywarfarin Glucuronate beta-glucuronidase
   R-6-Hydroxywarfarin Glucuronate + H2O => R-6-Hydroxywarfarin + D-glucuronate + 2 H+  (cytosol)
   Genes: 1240385.3.4333_56.peg or 1240385.3.4334_56.peg

146. R-7-Hydroxy Warfarin Glucuronate beta-glucuronidase
   R-7-Hydroxy Warfarin Glucuronate + H2O => R-7-Hydroxywarfarin + D-glucuronate + 2 H+  (cytosol)
   Genes: 1240385.3.4333_56.peg or 1240385.3.4334_56.peg

147. R-8-Hydroxywarfarin Glucuronate beta-glucuronidase
   R-8-Hydroxywarfarin Glucuronate + H2O => R-8-Hydroxywarfarin + D-glucuronate + 2 H+  (cytosol)
   Genes: 1240385.3.4333_56.peg or 1240385.3.4334_56.peg

148. SCH 488128 beta-glucuronidase
   H2O + SCH 488128 => Ezetimibe + D-glucuronate  (cytosol)
   Genes: 1240385.3.4333_56.peg or 1240385.3.4334_56.peg

149. SCH 57871 Glucuronide beta-glucuronidase
   H2O + SCH 57871 Glucuronide => D-glucuronate + SCH 57871  (cytosol)
   Genes: 1240385.3.4333_56.peg or 1240385.3.4334_56.peg

150. Selenate reductase (2-demethylmenaquinone), periplasmatic
   2-Demethylmenaquinol 8 [cytosol] + selenate [periplasm] => 2-Demethylmenaquinone 8 [cytosol] + H2O [periplasm] + selenite [periplasm]

151. Selenate reductase (Menaquinol), periplasmatic
   Menaquinol 8 [cytosol] + selenate [periplasm] => H2O [periplasm] + Menaquinone 8 [cytosol] + selenite [periplasm]

152. Nw 1689 Acyl Glucuronide beta-glucuronidase
   H2O + Nw 1689 Acyl Glucuronide => D-glucuronate + H+ + Nw 1689 (N-Dealkylated Safinamide)  (cytosol)
   Genes: 1240385.3.4333_56.peg or 1240385.3.4334_56.peg

153. Sulfathiazole Glucuronide beta-glucuronidase
   H2O + Sulfathiazole Glucuronide => D-glucuronate + Sulfathiazole  (cytosol)
   Genes: 1240385.3.4333_56.peg or 1240385.3.4334_56.peg

154. simvastatin-acyl-glucuronide beta-glucuronidase
   H2O + simvastatin-acyl-glucuronide => D-glucuronate + H+ + simvastatin dihydroxy acid form  (cytosol)
   Genes: 1240385.3.4333_56.peg or 1240385.3.4334_56.peg

155. 2-Sulfamoylacetylphenol Glucuronide beta-glucuronidase
   H2O + 2-Sulfamoylacetylphenol Glucuronide => D-glucuronate + H+ + 2-Sulfamoylacetylphenol  (cytosol)
   Genes: 1240385.3.4333_56.peg or 1240385.3.4334_56.peg

156. SN38 glucuronide beta-glucuronidase
   H2O + SN38 glucuronide => D-glucuronate + H+ + SN-38  (cytosol)
   Genes: 1240385.3.4333_56.peg or 1240385.3.4334_56.peg

157. Sulfinpyrazone Glucuronide beta-glucuronidase
   H2O + Sulfinpyrazone Glucuronide => D-glucuronate + Sulfinpyrazone  (cytosol)
   Genes: 1240385.3.4333_56.peg or 1240385.3.4334_56.peg

158. Sulfinpyrazone Sulfone Glucuronide beta-glucuronidase
   H2O + Sulfinpyrazone Sulfone Glucuronide => D-glucuronate + Sulfinpyrazone Sulfone  (cytosol)
   Genes: 1240385.3.4333_56.peg or 1240385.3.4334_56.peg

159. Sitagliptin M3 (Ether Glucuronide Conjugate Of A Hydroxylated Derivative) beta-glucuronidase
   H2O + Sitagliptin M3 (Ether Glucuronide Conjugate Of A Hydroxylated Derivative) => D-glucuronate + Sitagliptin  (cytosol)
   Genes: 1240385.3.4333_56.peg or 1240385.3.4334_56.peg

160. Sitagliptin M4 (N-Carbomyl Glucuronide Conjugate) beta-glucuronidase
   H2O + H+ + Sitagliptin M4 (N-Carbomyl Glucuronide Conjugate) => CO2 + D-glucuronate + Sitagliptin  (cytosol)
   Genes: 1240385.3.4333_56.peg or 1240385.3.4334_56.peg

161. S-4-Hydroxywarfarin Glucuronate beta-glucuronidase
   S-4-Hydroxywarfarin Glucuronate + H2O => S-4-Hydroxywarfarin + D-glucuronate + 2 H+  (cytosol)
   Genes: 1240385.3.4333_56.peg or 1240385.3.4334_56.peg

162. S-6-Hydroxywarfarin Glucuronate beta-glucuronidase
   S-6-Hydroxywarfarin Glucuronate + H2O => S-6-Hydroxywarfarin + D-glucuronate + 2 H+  (cytosol)
   Genes: 1240385.3.4333_56.peg or 1240385.3.4334_56.peg

163. N-(2-Methyl-3-Chlorophenyl)-Anthranilic Acid beta-glucuronidase
   H2O + N-(2-Methyl-3-Chlorophenyl)-Anthranilic Acid => D-glucuronate + H+ + Tolfenamic Acid  (cytosol)
   Genes: 1240385.3.4333_56.peg or 1240385.3.4334_56.peg

164. Troglitazone Glucuronide beta-glucuronidase
   H2O + Troglitazone Glucuronide => D-glucuronate + Troglitazone  (cytosol)
   Genes: 1240385.3.4333_56.peg or 1240385.3.4334_56.peg

165. NAD(P) transhydrogenase, periplasmatic, EC 1.6.1.1
   2 H+ [periplasm] + NADH [cytosol] + NADP+ [cytosol] => 2 H+ [cytosol] + NAD+ [cytosol] + NADPH [cytosol]

166. N-(2-Hydroxymethyl-3-Chlorophenyl)-Anthranilic Acid beta-glucuronidase
   H2O + N-(2-Hydroxymethyl-3-Chlorophenyl)-Anthranilic Acid => D-glucuronate + H+ + Tolfenamic Acid 2  (cytosol)
   Genes: 1240385.3.4333_56.peg or 1240385.3.4334_56.peg

167. N-(2-Hydroxymethyl-3-Chloro-4-Hydroxyphenyl)-Anthranilic Acid beta-glucuronidase
   H2O + N-(2-Hydroxymethyl-3-Chloro-4-Hydroxyphenyl)-Anthranilic Acid => D-glucuronate + H+ + Tolfenamic Acid 2A  (cytosol)
   Genes: 1240385.3.4333_56.peg or 1240385.3.4334_56.peg

168. N-(2-Formyl-3-Chlorophenyl) Anthranilic Acid beta-glucuronidase
   H2O + N-(2-Formyl-3-Chlorophenyl) Anthranilic Acid => D-glucuronate + H+ + Tolfenamic Acid 3  (cytosol)
   Genes: 1240385.3.4333_56.peg or 1240385.3.4334_56.peg

169. Tolfenamic Acid M4A beta-glucuronidase
   H2O + Tolfenamic Acid M4A => D-glucuronate + H+ + Tolfenamic Acid 1A  (cytosol)
   Genes: 1240385.3.4333_56.peg or 1240385.3.4334_56.peg

170. N-(2-Methyl-3- Chloro-4-Hydroxyphenyl)-Anthranilic Acid beta-glucuronidase
   H2O + N-(2-Methyl-3- Chloro-4-Hydroxyphenyl)-Anthranilic Acid => D-glucuronate + H+ + Tolfenamic Acid 1A  (cytosol)
   Genes: 1240385.3.4333_56.peg or 1240385.3.4334_56.peg

171. Tolfenamic Acid M5A beta-glucuronidase
   H2O + Tolfenamic Acid M5A => D-glucuronate + Tolfenamic Acid 1B  (cytosol)
   Genes: 1240385.3.4333_56.peg or 1240385.3.4334_56.peg

172. Tolfenamic Acid M5B beta-glucuronidase
   H2O + Tolfenamic Acid M5B => D-glucuronate + N-(2-Methyl-3-Chloro-5-Hydroxyphenyl)-Anthranilic Acid  (cytosol)
   Genes: 1240385.3.4333_56.peg or 1240385.3.4334_56.peg

173. N-(2-Methyl-3-Chloro-5-Hydroxyphenyl)-Anthranilic Acid beta-glucuronidase
   H2O + N-(2-Methyl-3-Chloro-5-Hydroxyphenyl)-Anthranilic Acid => D-glucuronate + H+ + Tolfenamic Acid 1B  (cytosol)
   Genes: 1240385.3.4333_56.peg or 1240385.3.4334_56.peg

174. N-(2-Carboxy-3-Chlorophenyl)-Anthranilic Acid beta-glucuronidase
   H2O + N-(2-Carboxy-3-Chlorophenyl)-Anthranilic Acid => D-glucuronate + H+ + Tolfenamic Acid 4  (cytosol)
   Genes: 1240385.3.4333_56.peg or 1240385.3.4334_56.peg

175. N-(2-Methyl-3-Chloro-4-Metoxyphenyl)-Anthranilic Acid beta-glucuronidase
   H2O + N-(2-Methyl-3-Chloro-4-Metoxyphenyl)-Anthranilic Acid => D-glucuronate + H+ + Tolfenamic Acid 1X  (cytosol)
   Genes: 1240385.3.4333_56.peg or 1240385.3.4334_56.peg

176. Telmisartan Glucuronide beta-glucuronidase
   H2O + Telmisartan Glucuronide => D-glucuronate + H+ + Telmisartan  (cytosol)
   Genes: 1240385.3.4333_56.peg or 1240385.3.4334_56.peg

177. Tolcapone N-Acetyl Amino Glucuronide beta-glucuronidase
   H2O + Tolcapone N-Acetyl Amino Glucuronide => D-glucuronate + Tolcapone N-Acetyl Amino Metabolite  (cytosol)
   Genes: 1240385.3.4333_56.peg or 1240385.3.4334_56.peg

178. Tolcapone Amine Glucuronide beta-glucuronidase
   H2O + Tolcapone Amine Glucuronide => D-glucuronate + Tolcapone Amine Derivative  (cytosol)
   Genes: 1240385.3.4333_56.peg or 1240385.3.4334_56.peg

179. Tolcapone 3-Beta-D-Glucuronide beta-glucuronidase
   H2O + Tolcapone 3-Beta-D-Glucuronide => D-glucuronate + Tolcapone  (cytosol)
   Genes: 1240385.3.4333_56.peg or 1240385.3.4334_56.peg

180. Tempol 1-O-Glucuronide And 4-O-Glucoside beta-glucuronidase
   H2O + Tempol 1-O-Glucuronide And 4-O-Glucoside => D-glucuronate + H+ + Tempol 4-O-Glucoside  (cytosol)
   Genes: 1240385.3.4333_56.peg or 1240385.3.4334_56.peg

181. Tempol 4-O-Glucuronide beta-glucuronidase
   H2O + Tempol 4-O-Glucuronide => D-glucuronate + H+ + Tempol Hydroxylamine  (cytosol)
   Genes: 1240385.3.4333_56.peg or 1240385.3.4334_56.peg

182. thiomethyl-sulphoxide-acetaminophen-glucuronide beta-glucuronidase
   H2O + thiomethyl-sulphoxide-acetaminophen-glucuronide => D-glucuronate + thiomethyl-sulphoxide-conjugate-acetaminophen  (cytosol)
   Genes: 1240385.3.4333_56.peg or 1240385.3.4334_56.peg

183. Eltrombopag M3 (Glucuronide Conjugate) beta-glucuronidase
   2 S-Adenosyl-L-homocysteine + Eltrombopag M3 (Glucuronide Conjugate) + 4 H+ + 2 NADH => 2 S-Adenosyl-L-methionine + D-glucuronate + 2 NAD+ + Sb-611855 (Intermediate Of M3)  (cytosol)
   Genes: 1240385.3.4333_56.peg or 1240385.3.4334_56.peg

184. glucuronide-conjugate of 3-methoxy-acetaminophen beta-glucuronidase
   S-Adenosyl-L-methionine + glucuronide-conjugate of 3-methoxy-acetaminophen + H2O => 3-methoxy-acetaminophen + S-Adenosyl-L-homocysteine + D-glucuronate + H+  (cytosol)
   Genes: 1240385.3.4333_56.peg or 1240385.3.4334_56.peg

Subsystem: Drug metabolism